KBase model GCF_000987835.1, a genome-scale metabolic model of Sulfurovum lithotrophicum: subsystems with one or two reactions
The model file names no subsystems; reactions are grouped by the subsystem or pathway that their identifiers have in BiGG, VMH, KEGG or MetaCyc, so a group may be only a fragment of its pathway.

- H2O + ATP + GTP + Sulfate <=> Phosphate + PPi + GDP + H+ + APS in the cytosol. Sulfate adenyltransferase, encoded by YH65_RS01450 and YH65_RS01455.
- H2S2O3 + O-Acetyl-L-serine + trdrd => Acetate + H+ + Sulfite + L-Cysteine + trdox in the cytosol. O3-acetyl-L-serine:thiosulfate 2-amino-2-carboxyethyltransferase (reducing, L-cysteine-forming) (EC 2.5.1.47, 2.5.1.49), encoded by YH65_RS09235.
Subsystem: Cysteine Metabolism

- S-Ribosylhomocysteine => Homocysteine + 4-5-dihydroxy-2-3-pentanedione in the cytosol. S-ribosylhomocysteine lyase (EC 4.4.1.21), encoded by YH65_RS10050.
Subsystem: S-adenosyl-L-methionine cycle I

- H2O + LACT <=> D-Glucose + Galactose in the cytosol. Lactose galactohydrolase (EC 3.2.1.108, 3.2.1.23), encoded by YH65_RS10215.
Subsystem: Alternate Carbon Metabolism

- D-Arabinose5-phosphate <=> D-Ribulose5-phosphate in the cytosol. D-arabinose-5-phosphate aldose-ketose-isomerase (EC 5.3.1.13), encoded by YH65_RS10845.
Subsystem: superpathway of (Kdo)2-lipid A biosynthesis

- H2O + PPi => 2 Phosphate + H+ in the cytosol. diphosphate phosphohydrolase (EC 3.6.1.1), encoded by YH65_RS05560.
Subsystem: (aminomethyl)phosphonate degradation

- 3 H+ + kdo2-lipid a + ADP-L-glycero-D-manno-heptose <=> ADP + heptosyl-kdo2-lipidA in the cytosol. heptosyltransferase I (LPS core synthesis) (EC 2.4.-.-), encoded by YH65_RS02230.
- ADP-L-glycero-D-manno-heptose + heptosyl-kdo2-lipidA <=> ADP + heptosyl-heptosyl-kdo2-lipidA in the cytosol. heptosyltransferase II (LPS core synthesis) (EC 2.-.-.-), encoded by YH65_RS02260.
Subsystem: Lipid A-core biosynthesis (E. coli K-12)

- ATP + Acetate <=> ADP + Acetylphosphate in the cytosol. ATP:acetate phosphotransferase (EC 2.7.2.1, 2.7.2.15), encoded by YH65_RS02060.
- Phosphate + Acetyl-CoA <=> CoA + Acetylphosphate in the cytosol. acetyl-CoA:phosphate acetyltransferase (EC 2.3.1.8), encoded by YH65_RS02065.
Subsystem: Taurine and hypotaurine metabolism

- H2O [cytosol] => H2O [extracellular space]. H2Ot5, no gene assigned.
Subsystem: Transport, Vacuolar

- H2O + Inositol 1-phosphate => Phosphate + L-Inositol in the cytosol. 1D-myo-Inositol 1-phosphate phosphohydrolase (EC 3.1.3.25), encoded by YH65_RS07415.
- H2O + Inositol 4-phosphate => Phosphate + L-Inositol in the cytosol. 1D-myo-Inositol 4-phosphate phosphohydrolase (EC 3.1.3.25), encoded by YH65_RS07415.
Subsystem: Inositol phosphate metabolism

- S-Dihydroorotate + Menaquinone 8 => Orotate + Menaquinol 8 in the cytosol. dihydroorotic acid (menaquinone-8) (EC 1.3.3.1), encoded by YH65_RS07600.
Subsystem: Purine and Pyrimidine Biosynthesis

- Ca2+ [cytosol] + H+ [extracellular space] <=> Ca2+ [extracellular space] + H+ [cytosol]. calcium transport in/out via proton antiporter (EC 2.A.19.-.-), encoded by YH65_RS10925.
- Phosphate [extracellular space] + 3 Na+ [extracellular space] <=> Phosphate [cytosol] + 3 Na+ [cytosol]. phosphate transport in/out via three Na+ symporter (EC 2.A.58.-.-), encoded by YH65_RS07375.
Subsystem: Transport, extracellular

- Glycerol-3-phosphate + strcoa => CoA + 1-octadecanoyl-sn-glycerol 3-phosphate in the cytosol. acyl-CoA:sn-glycerol-3-phosphate 1-O-acyltransferase (EC 2.3.1.15), encoded by YH65_RS01930 and YH65_RS02095.
Subsystem: superpathway of phospholipid biosynthesis I (bacteria)

- Sedoheptulose 1,7-bisphosphate <=> Glycerone-phosphate + D-Erythrose4-phosphate in the cytosol. Sedoheptulose 1,7-bisphosphate D-glyceraldehyde-3-phosphate-lyase (EC 4.1.2.-, 4.1.2.13), encoded by YH65_RS03040.
- D-fructose-6-phosphate + Glyceraldehyde3-phosphate <=> D-Xylulose5-phosphate + D-Erythrose4-phosphate in the cytosol. D-Fructose 6-phosphate:D-glyceraldehyde-3-phosphate glycolaldehyde transferase (EC 2.2.1.1), encoded by YH65_RS01395.
Subsystem: Carbon fixation in photosynthetic organisms

- ATP + NH3 + Undecaprenyl-diphospho-N-acetylmuramoyl-(N-acetylglucosamine)-L-alanyl-D-glutamyl-L-lysyl-D-alanyl-D-alanine => ADP + Phosphate + H+ + Undecaprenyl-diphospho-N-acetylmuramoyl-(N-acetylglucosamine)-L-alanyl-D-glutaminyl-L-lysyl-D-alanyl-D-alanine in the cytosol. Undecaprenyl-diphospho-N-acetylmuramoyl-(N-acetylglucosamine)- (EC 6.3.1.2), encoded by YH65_RS09400.
Subsystem: Peptidoglycan Metabolism

- H2O + Benzamide => NH3 + Benzoate in the cytosol. Acylamide aminohydrolase (EC 3.5.1.4), encoded by YH65_RS01610 and YH65_RS10910.
Subsystem: Aminobenzoate degradation

- UTP + Glucose-1-phosphate <=> PPi + UDP-glucose in the cytosol. UTP:alpha-D-glucose-1-phosphate uridylyltransferase (EC 2.7.7.9), encoded by YH65_RS02390.
Subsystem: Pentose and glucuronate interconversions

- ATP + D-Tagatose 6-phosphate <=> ADP + H+ + D-Tagatose 1,6-biphosphate in the cytosol. ATP:D-tagatose-6-phosphate 1-phosphotransferase (EC 2.7.1.11, 2.7.1.144, 2.7.1.56), encoded by YH65_RS05315.
- UDP-glucose <=> UDP-galactose in the cytosol. UDPglucose 4-epimerase (EC 5.1.3.2), encoded by YH65_RS02405.
Subsystem: Galactose metabolism

- ATP + Lipoate <=> PPi + Lipoyl-AMP in the cytosol. ATP:lipoate adenylyltransferase (EC 2.7.7.63), encoded by YH65_RS06805.
Subsystem: Lipoic acid metabolism

- H2O + GTP => Formate + H+ + 7,8-Dihydroneopterin 3'-triphosphate in the cytosol. GTP 7,8-8,9-dihydrolase (EC 3.5.4.16), encoded by YH65_RS00045.
- 1-4-Dihydroxy-2-naphthoate + Farnesylfarnesylgeraniol => CO2 + PPi + 2-Demethylmenaquinol 8 in the cytosol. 1,4-dihydroxy-2-naphthoate octaprenyltransferase (EC 2.5.1.74), no gene assigned.
Subsystem: superpathway of chorismate metabolism

- L-Malate + Ubiquinone-8 => Oxaloacetate + Ubiquinol-8 in the cytosol. FAD-dependent malate dehydrogenase (EC 1.1.5.4, 1.1.99.16), encoded by YH65_RS06125.
Subsystem: TCA cycle VII (acetate-producers)

- NADH [cytosol] + 4.5 H+ [cytosol] + Ubiquinone-8 [cytosol] <=> NAD [cytosol] + 3.5 H+ [extracellular space] + Ubiquinol-8 [cytosol]. NADH dehydrogenase (ubiquinone-8 & 3.5 protons) (EC 1.6.5.3), encoded by YH65_RS00500 and YH65_RS00445 and YH65_RS00480 and YH65_RS00475 and YH65_RS00510 and YH65_RS00450 and YH65_RS00495 and YH65_RS00505 and YH65_RS00440 and YH65_RS00485 and YH65_RS00470 and YH65_RS00455 and YH65_RS00490.
Subsystem: Oxidoreduction of electron transfer metabolites

- Isopentenyldiphosphate + Farnesyldiphosphate => PPi + H+ + trans,trans,cis-Geranylgeranyl diphosphate in the cytosol. Farnesyl diphosphate:Isopentenyl diphosphate farnesyl cistransferase (EC 2.5.1.-), encoded by YH65_RS02890.
Subsystem: rubber biosynthesis

- H2O + Cys-Gly <=> Glycine + L-Cysteine in the cytosol. L-cysteinylglycine dipeptidase (EC 3.4.11.1, 3.4.11.2, 3.4.11.23), encoded by YH65_RS10660 or YH65_RS05005 or YH65_RS03985 or YH65_RS03010.
- L-Glutamate + Cys-Gly => H2O + GSH in the cytosol. glutathione gamma-glutamylaminopeptidase (EC 2.3.2.2, 3.4.19.13), no gene assigned.
Subsystem: Glutathione metabolism

- ADP [cytosol] + Phosphate [cytosol] + 4 H+ [extracellular space] <=> H2O [cytosol] + ATP [cytosol] + 3 H+ [cytosol]. F(1)-ATPase (EC 3.6.3.14, 7.1.2.2), encoded by YH65_RS03215 and YH65_RS03225 and YH65_RS03220 and YH65_RS03230 and YH65_RS03210.
Subsystem: ATP biosynthesis

- S-Adenosyl-L-methionine + UroporphyrinogenIII <=> S-Adenosyl-homocysteine + H+ + Precorrin 1 in the cytosol. S-adenosyl-L-methionine:uroporphyrinogen-III C-methyltransferase (EC 2.1.1.107), encoded by YH65_RS09605.
- S-Adenosyl-L-methionine + Precorrin 1 <=> S-Adenosyl-homocysteine + Precorrin 2 in the cytosol. S-adenosyl-L-methionine:precorrin-1 C-methyltransferase (EC 2.1.1.107), encoded by YH65_RS09605.
Subsystem: adenosylcobalamin biosynthesis II (aerobic)

- L-Alanine <=> D-Alanine in the cytosol. alanine racemase (EC 5.1.1.1), encoded by YH65_RS01620.
- ATP + 2 D-Alanine => ADP + Phosphate + H+ + Ala-Ala in the cytosol. D-AlanineD-Alanine ligase (ADP-forming) (EC 6.3.2.4), no gene assigned.
Subsystem: D-Alanine metabolism

- ATP + CoA + Acetoacetate => PPi + AMP + H+ + Acetoacetyl-CoA in the cytosol. Acetoacetate:CoA ligase (AMP-forming) (EC 6.2.1.16), encoded by YH65_RS05170 and YH65_RS00395 and YH65_RS04380 and YH65_RS06225.
Subsystem: Butanoate metabolism

- D-Lactate + Ubiquinone-8 => Pyruvate + Ubiquinol-8 in the cytosol. D-lactate dehydrogenase (EC 1.1.-.-, 1.1.2.4, 1.1.5.-), encoded by YH65_RS04925.
Subsystem: superpathway of methylglyoxal degradation

- NADH + H+ + Ubiquinone-8 => NAD + Ubiquinol-8 in the cytosol. dihydronicotinamide adenine dinucleotide-coenzyme Q reductase (EC 1.6.5.2, 1.6.5.3, 1.6.5.9), encoded by YH65_RS06210.
- Succinate + Ubiquinone-8 <=> Fumarate + Ubiquinol-8 in the cytosol. fumarate reductase complex (i.e. FRD, involved in anaerobic respiration, repressed in aerobic respiration) (EC 1.3.5.1, 1.3.99.1), encoded by (YH65_RS05815 and YH65_RS01315 and YH65_RS09145) or (YH65_RS09140 and YH65_RS05815 and YH65_RS05820 and YH65_RS01315 and YH65_RS09145 and YH65_RS01310).
Subsystem: aerobic respiration I (cytochrome c)

- UDP-N-acetylglucosamine + Undecaprenylphosphate <=> UMP + Undecaprenyl diphospho N-acetyl-glucosamine in the cytosol. UDP-N-acetyl-D-glucosamine:undecaprenyl-phosphate N-acetyl-D-glucosamine phosphotransferase (EC 2.7.8.33), encoded by YH65_RS01060.
Subsystem: enterobacterial common antigen biosynthesis

- H2O + ATP + Selenide <=> Phosphate + AMP + 2 H+ + Selenophosphate in the cytosol. ATP:selenide, water phosphotransferase (EC 2.7.9.3), encoded by YH65_RS02925.
Subsystem: Selenocompound metabolism

- ATP + CoA + ocdca => PPi + AMP + H+ + strcoa in the cytosol. acyl-coenzyme A ligase (EC 6.2.1.3), encoded by YH65_RS05170 and YH65_RS00395 and YH65_RS04380 and YH65_RS06225.
- ATP + CoA + Myristic acid => PPi + AMP + H+ + Myristoyl-CoA in the cytosol. acyl-coenzyme A ligase (EC 6.2.1.3), encoded by YH65_RS05170 and YH65_RS00395 and YH65_RS04380 and YH65_RS06225.
Subsystem: long-chain fatty acid activation

- NAD + 3-Hydroxyisobutyrate <=> NADH + H+ + 3-Oxo-2-methylpropanoate in the cytosol. 3-Hydroxy-2-methylpropanoate:NAD+ oxidoreductase (EC 1.1.1.31), encoded by YH65_RS06215.
- NAD + 2-Isopropylmalate => NADH + CO2 + 4MOP in the cytosol. 3-isopropylmalate dehydrogenase, no gene assigned.
Subsystem: Valine, leucine, and isoleucine metabolism

- CO2 + H+ + Succinyl-CoA + Reducedferredoxin <=> CoA + 2-Oxoglutarate + Oxidizedferredoxin in the cytosol. 2-oxoglutarate synthase (rev) (EC 1.2.7.3), encoded by YH65_RS08250 or YH65_RS08240 or YH65_RS08245 or YH65_RS08255.
Subsystem: Central Metabolism

- Fumarate + FADH2 => FAD + Succinate + H+ in the cytosol. Succinate:(acceptor) oxidoreductase (EC 1.3.99.1), encoded by YH65_RS09140 and YH65_RS05815 and YH65_RS05820 and YH65_RS01315 and YH65_RS09145 and YH65_RS01310.
Subsystem: Carbon fixation pathways in prokaryotes

- H+ [extracellular space] + K+ [cytosol] <=> H+ [cytosol] + K+ [extracellular space]. potassium transport out via proton antiport (EC 2.A.37.-.-), encoded by YH65_RS09785 or YH65_RS09790.
Subsystem: Channel-type facilitator

- H2O + Acrylamide => NH3 + Acrylate in the cytosol. AMID5 (EC 3.5.1.4), encoded by YH65_RS01610 and YH65_RS10910.
Subsystem: Styrene degradation

- AMP + Triphosphate <=> ADP + PPi in the cytosol. adenylate kinase (Inorganic triphosphate), encoded by YH65_RS09155 and YH65_RS04205.
Subsystem: Nucleotide Metabolism

- Arsenite [cytosol] <=> Arsenite [extracellular space]. arsenite transporter via uniport, encoded by YH65_RS06245.
Subsystem: arsenic detoxification (mammals)

- S-Dihydroorotate + Ubiquinone-8 => Orotate + Ubiquinol-8 in the cytosol. (S)-dihydroorotate:quinone oxidoreductase (EC 1.3.3.1, 1.3.5.2), encoded by YH65_RS07600.
Subsystem: superpathway of histidine, purine, and pyrimidine biosynthesis

- K+ [extracellular space] <=> K+ [cytosol]. Potassium uptake (EC 1.A.1.-.-), encoded by YH65_RS02455.
Subsystem: Transport, Outer Membrane Porin

- H2O + Indole-3-acetamide => NH3 + Indoleacetate in the cytosol. Indole-3-acetamide amidohydrolase (EC 3.5.1.4), encoded by YH65_RS10910 and YH65_RS01610.
Subsystem: Tryptophan metabolism

- ATP + Sedoheptulose7-phosphate <=> ADP + H+ + Sedoheptulose 1,7-bisphosphate in the cytosol. ATP:Sedoheptulose 7-phosphate 1-phosphotransferase (EC 2.7.1.11), encoded by YH65_RS05315.
Subsystem: sedoheptulose bisphosphate bypass

- ATP + Formate + GAR => ADP + Phosphate + H+ + N-Formyl-GAR in the cytosol. glycinamide ribonucleotide transformylase (EC 2.1.2.-), encoded by YH65_RS01330.
Subsystem: superpathway of purine nucleotides de novo biosynthesis II

- ATP + CoA + octadecenoate <=> PPi + AMP + Octadecenoyl-CoA in the cytosol. fatty-acid--CoA ligase (octadecenoate), encoded by YH65_RS05170 and YH65_RS00395 and YH65_RS04380 and YH65_RS06225.
Subsystem: Fatty acid activation

- H2O + NAD + D-Glyceraldehyde => NADH + 2 H+ + Glycerate in the cytosol. D-Glyceraldehyde:NAD+ oxidoreductase (EC 1.2.1.3), encoded by YH65_RS01010 and YH65_RS09515.
Subsystem: Glycerolipid metabolism

- 6 H2O + 13 NADP + 8 CoA + 7 CO2 + hexadecenoate => 13 NADPH + Acetyl-CoA + 19 H+ + 7 Malonyl-CoA in the cytosol. b-ketoacyl synthetase (n-C16:1), no gene assigned.
Subsystem: Fatty acid synthesis

- NAD + CoA + 3MOP => NADH + CO2 + 2-Methylbutyryl-CoA in the cytosol. (S)-3-methyl-2-oxopentanoate:NAD+ 2-oxidoreductase (CoA-methylbutanoylating) (EC 1.2.1.-, 1.2.1.25), no gene assigned.
Subsystem: L-isoleucine degradation I

- NADPH + NH3 + 2 H+ + tetrahydrodipicolinate => NADP + meso-2,6-Diaminopimelate in the cytosol. diaminopimelate dehydrogenase, no gene assigned.
Subsystem: Threonine and Lysine Metabolism

- Pyruvate + L-Aspartate4-semialdehyde => 2 H2O + H+ + Dihydrodipicolinate in the cytosol. L-Aspartate-4-semialdehyde hydro-lyase (adding pyruvate and cyclizing) (EC 4.2.1.52), no gene assigned.
Subsystem: L-lysine biosynthesis I

- 7 NADH + PPi + AMP + 8 Acetyl-CoA + 2 H+ + 6 FADH2 => 7 H2O + ATP + 7 NAD + 8 CoA + 6 FAD + hexadecenoate in the cytosol. Fatty acid oxidation (n-C16:1), no gene assigned.
- 3 H2O + 3 NADP + CoA + CO2 + hexadecenoate => 3 NADPH + O2 + 4 H+ + Malonyl-CoA + Myristic acid in the cytosol. fatty acid synthase (n-C16:1), no gene assigned.
Subsystem: Fatty Acid Metabolism

- Isopentenyldiphosphate + all-trans-Hexaprenyl diphosphate => PPi + H+ + all-trans-Heptaprenyl diphosphate in the cytosol. trans-hexaprenyltranstransferase (EC 2.5.1.-, 2.5.1.30), no gene assigned.
Subsystem: Teichoic acid biosynthesis

- NAD + CoA + 4MOP => NADH + CO2 + Isovaleryl-CoA in the cytosol. 4-methyl-2-oxopentanoate:NAD+ oxidoreductase (CoA-mehtylpropanoylating) (EC 1.2.1.25), no gene assigned.
Subsystem: L-leucine degradation I